One subsystem of Ecoli_WT_Glc (lasillje/MSC-Thermo), a genome-scale metabolic model of an organism or community that the file does not name: 12 reactions.
The model file names no subsystems; reactions are grouped by the subsystem or pathway that their identifiers have in BiGG, VMH, KEGG or MetaCyc, so a group may be only a fragment of its pathway.

reaction | equation | compartment | EC | gene rule | PMID
2-aceto-2-hydroxybutanoate synthase | 2-Oxobutanoate + Pyruvate + H2O ⇌ (S)-2-Aceto-2-hydroxybutanoate + co2tot | cytosol | 2.2.1.6 | - | -
Acetolactate synthase | 2 Pyruvate + H2O ⇌ (S)-2-Acetolactate + co2tot | cytosol | 2.2.1.6 | - | -
2-Oxo-4-methyl-3-carboxypentanoate decarboxylation | 3-Carboxy-4-methyl-2-oxopentanoate + H2O ⇌ 4-Methyl-2-oxopentanoate + co2tot | cytosol | 1.1.1.85 | - | -
Leucine transaminase (irreversible) | 4-Methyl-2-oxopentanoate + glu-L ⇌ 2-Oxoglutarate + leu-L | cytosol | 2.6.1.42, 2.6.1.6, 2.6.1.67 | - | -
Isoleucine transaminase | 2-Oxoglutarate + ile-L ⇌ (S)-3-Methyl-2-oxopentanoate + glu-L | cytosol | 2.6.1.42 | - | -
Dihydroxy-acid dehydratase (2,3-dihydroxy-3-methylpentanoate) | (R)-2,3-Dihydroxy-3-methylpentanoate ⇌ (S)-3-Methyl-2-oxopentanoate + H2O | cytosol | 4.2.1.9 | - | -
Valine transaminase | 2-Oxoglutarate + val-L ⇌ 3-Methyl-2-oxobutanoate + glu-L | cytosol | 2.6.1.42, 2.6.1.6 | - | -
Dihydroxy-acid dehydratase (2,3-dihydroxy-3-methylbutanoate) | (R)-2,3-Dihydroxy-3-methylbutanoate ⇌ 3-Methyl-2-oxobutanoate + H2O | cytosol | 4.2.1.9 | - | -
2-isopropylmalate synthase | 3-Methyl-2-oxobutanoate + Acetyl-CoA + H2O ⇌ 3-Carboxy-3-hydroxy-4-methylpentanoate + Coenzyme A + H+ | cytosol | 2.3.3.13 | - | -
2-isopropylmalate hydratase | 2-Isopropylmaleate + H2O ⇌ 3-Carboxy-3-hydroxy-4-methylpentanoate | cytosol | 4.2.1.33 | - | -
3-isopropylmalate dehydrogenase | 3-Carboxy-2-hydroxy-4-methylpentanoate + Nicotinamide adenine dinucleotide ⇌ 3-Carboxy-4-methyl-2-oxopentanoate + Nicotinamide adenine dinucleotide - reduced + H+ | cytosol | 1.1.1.85 | - | -
3-isopropylmalate dehydratase | 3-Carboxy-2-hydroxy-4-methylpentanoate ⇌ 2-Isopropylmaleate + H2O | cytosol | 4.2.1.33 | - | -

Subsystem: Valine, leucine, and isoleucine metabolism